Biosynthesis of secondary metabolites - Streptomyces sp. CLI2509
KEGG pathway stcl01110
Organism: Streptomyces sp. CLI2509 (Prokaryotes > Bacteria > Actinomycetota > Streptomyces)
Derived from the reference map by orthology, which does not show that the pathway is active here.
Only part of this genome's gene assignments is listed here.
Class: Pathway map

Reactions:
* Pyruvate <=> (S)-2-Acetolactate. (S)-2-Acetolactate + CO2 <=> 2 Pyruvate (R00226, EC 2.2.1.6). Catalysed by acetolactate synthase I/II/III large subunit: CAC01_07985.
* 2-Oxobutanoate <=> (S)-2-Aceto-2-hydroxybutanoate. Pyruvate + 2-Oxobutanoate <=> (S)-2-Aceto-2-hydroxybutanoate + CO2 (R08648, EC 2.2.1.6). Catalysed by acetolactate synthase I/II/III large subunit: CAC01_07985.
* L-Glutamine <=> Carbamoyl phosphate. 2 ATP + L-Glutamine + HCO3- + H2O <=> 2 ADP + Orthophosphate + L-Glutamate + Carbamoyl phosphate (R00575, EC 6.3.5.5). Catalysed by carbamoyl-phosphate synthase large subunit: carB (CAC01_27235).
* alpha-Isopropylmalate <=> 2-Isopropylmaleate. alpha-Isopropylmalate <=> 2-Isopropylmaleate + H2O (R03968, EC 4.2.1.33). Catalysed by 3-isopropylmalate/(R)-2-methylmalate dehydratase small subunit: CAC01_07780.
* (2R,3S)-3-Isopropylmalate <=> 2-Isopropylmaleate. (2R,3S)-3-Isopropylmalate <=> 2-Isopropylmaleate + H2O (R04001, EC 4.2.1.33). Catalysed by 3-isopropylmalate/(R)-2-methylmalate dehydratase small subunit: CAC01_07780.
* L-Valine <=> 3-Methyl-2-oxobutanoic acid. L-Valine + Pyruvate <=> 3-Methyl-2-oxobutanoic acid + L-Alanine (R01215, EC 2.6.1.66). Catalysed by alanine-synthesizing transaminase: CAC01_09915, CAC01_20425.
* Ammonia <=> L-Glutamine. L-Glutamine + H2O <=> L-Glutamate + Ammonia (R00256, EC 6.3.5.5). Catalysed by carbamoyl-phosphate synthase large subunit: carB.
* D-Glyceraldehyde 3-phosphate <=> 3-Phospho-D-glyceroyl phosphate. D-Glyceraldehyde 3-phosphate + Orthophosphate + NAD+ <=> 3-Phospho-D-glyceroyl phosphate + NADH + H+ (R01061, EC 1.2.1.12). Catalysed by glyceraldehyde 3-phosphate dehydrogenase (phosphorylating): CAC01_17645.
* (S)-Malate <=> Fumarate. (S)-Malate <=> Fumarate + H2O (R01082, EC 4.2.1.2). Catalysed by fumarate hydratase, class II: aspA (CAC01_20715).
* UDP-glucose <=> D-Glucose 1-phosphate. UTP + D-Glucose 1-phosphate <=> Diphosphate + UDP-glucose (R00289, EC 2.7.7.9). Catalysed by UTP--glucose-1-phosphate uridylyltransferase: CAC01_18095.
